Model Exported from COBRA Toolbox (hongzhonglu/yeast_GEM_multi_omics_analysis), a genome-scale metabolic model of Saccharomyces cerevisiae S288C: subsystems with one or two reactions

Biotin metabolism
- H+ + L-alanine + pimeloyl-CoA => 8-amino-7-oxononanoate + CO2 + CoA in the cytoplasm. 8-amino-7-oxononanoate synthase, no gene assigned. model.S(601,77) curated (PR #222)
- ATP + biotin + H+ => biotinyl-5'-AMP + diphosphate in the cytoplasm. biotin-[acetyl-CoA-carboxylase] ligase, encoded by BPL1.

Glycosylphosphatidylinositol (gpi)-anchor biosynthesis
- 6-(alpha-D-glucosaminyl)-1-phosphatidyl-1D-myo-inositol + palmitoyl-CoA <=> 6-(alpha-D-glucosaminyl)-O-acyl-1-phosphatidyl-1D-myo-inositol + CoA in the cytoplasm. acylation of GPI inositol at 2 position, GPI-anchor assembly, step 3, encoded by GWT1.
- 6-O-{alpha-D-mannosyl-(1->2)-alpha-D-mannosyl-(1->6)-2-O-[(2-aminoethyl)phosphoryl]-alpha-D-mannosyl-(1->4)-alpha-D-glucosaminyl}-O-acyl-1-phosphatidyl-1D-myo-inositol + phosphatidylethanolamine backbone <=> 6-[6-(2-aminoethylphosphoryl)-alpha-mannosyl-(1->6)-2-(2-aminoethylphosphoryl)-alpha-mannosyl-(1->6)-alpha-2-(2-aminoethylphosphoryl)mannosyl-(1->4)-alpha-glucosaminyl]-O-acyl-1-phosphatidyl-1D-myo-inositol + diglyceride backbone in the cytoplasm. GPI-anchor assembly, step 9, encoded by GPI11 or GPI13.

Cellular response to anaerobic conditions
- FADH2 + fumarate <=> FAD + H+ + succinate in the cytoplasm. soluble fumarate reductase, encoded by FRD1. model.S(601,351) curated (PR #222)
- FMNH2 + fumarate <=> FMN + H+ + succinate in the cytoplasm. fumarate reductase (FMN), encoded by FRD1. MetaNetX ID curated (PR #220) | alternative MetaNetX ID MNXR99636 (PR #220) | model.S(601,767) curated (PR #222)

C5-branched dibasic acid metabolism
- cis-aconitate <=> trans-aconitate in the cytoplasm. spontaneous cis-aconitate(3-) to trans-aconitate, no gene assigned.
- cis-aconitate <=> trans-aconitate in the cytoplasm. spontaneous cis-aconitate(3-) to trans-aconitate, no gene assigned.

Propanoate metabolism
- dihydroxyacetone phosphate => methylglyoxal + phosphate in the cytoplasm. methylglyoxal synthase, no gene assigned.

Superoxide metabolism
- 2 H+ + 2 superoxide => hydrogen peroxide + oxygen in the cytoplasm. superoxide:superoxide oxidoreductase, encoded by SOD2. added after new annotation (PR #142) | rxnDirection curated (PR #227)
- 2 H+ + 2 superoxide => hydrogen peroxide + oxygen in the cytoplasm. superoxide:superoxide oxidoreductase, encoded by SOD1. added after new annotation (PR #142) | rxnDirection curated (PR #227)

DNA repair
- H2O + 8-oxo-dGTP => diphosphate + H+ + 8-oxo-dGMP in the cytoplasm. 8-oxo-dGTP diphosphohydrolase, encoded by PCD1. added after new annotation (PR #142) | model.S(608,3642) curated (PR #222) | rxnDirection curated (PR #227)

Taurine and hypotaurine metabolism
- H2O + cysteamine S-phosphate => phosphate + cysteamine in the cytoplasm. alkaline phosphatase, no gene assigned.
- oxygen + cysteamine => H+ + hypotaurine in the cytoplasm. Cysteamine:oxygen oxidoreductase, no gene assigned.